One subsystem of 495.31 (emmamglass/Bacterial_Pathogens_GENRE_Database), a genome-scale metabolic model of Neisseria elongata: 5 reactions and 8 genes.
The model file names no subsystems; reactions are grouped by the subsystem or pathway that their identifiers have in BiGG, VMH, KEGG or MetaCyc, so a group may be only a fragment of its pathway.
Gene identifiers with a prefix, such as nel:NELON_07465, appear to be sequence matches in KEGG and can belong to other species.

1. ATP:D-galactose 1-phosphotransferase, EC 2.7.1.6
   Galactose + ATP ⇌ D-Galactose 1-phosphate + ADP + H+  (cytosol)
   Genes: nel:NELON_07465

2. UDPglucose:alpha-D-galactose-1-phosphate uridylyltransferase, EC 2.7.7.12
   UDP-glucose + D-Galactose 1-phosphate ⇌ UDP-galactose + Glucose-1-phosphate  (cytosol)
   Genes: nel:NELON_07430

3. 4-epimerase, EC 5.1.3.2
   UDP-glucose ⇌ UDP-galactose  (cytosol)
   Genes: mtho:MOTHE_c06240 or nel:NELON_10720 or pphr:APZ00_11270

4. Galactan Galactohydrolase, EC 3.2.1.145, 3.2.1.23
   H2O → beta D-Galactose  (cytosol)
   Genes: pdi:BDI_1518 or bsca:BBSC_0689

5. Lactose galactohydrolase, EC 3.2.1.108
   beta-Lactose + H2O ⇌ beta D-Galactose + ALPHA-D-GLUCOSE  (cytosol)
   Genes: vcy:IX92_02450

Subsystem: Galactose metabolism